One subsystem of GCA_030284685.1 (dienerlab/2026_strain_course), a genome-scale metabolic model of an organism or community that the file does not name: 3 reactions and 2 genes.

reaction | equation | compartment | EC | gene rule | PMID
acetyl-CoA:phosphate acetyltransferase | Phosphate + Acetyl-CoA <-> CoA + Acetylphosphate | cytosol | 2.3.1.8 | JASUZV010000002_1_181 | -
ATP:acetate phosphotransferase | ATP + Acetate <-> ADP + Acetylphosphate | cytosol | 2.7.2.1 | JASUZV010000010_1_27 | -
ATP:propanoate phosphotransferase | ATP + Propionate <-> ADP + Propionyl phosphate | cytosol | 2.7.2.15, 2.7.2.1 | JASUZV010000010_1_27 | -

Genes: JASUZV010000002_1_181, JASUZV010000010_1_27

Subsystem: acetate and ATP formation from acetyl-CoA I